One subsystem of AGORA2 Escherichia coli 2866450, a genome-scale metabolic model of Escherichia coli 2866450, version 2.01: 16 reactions and 19 genes.

1. ATP:2-deoxy-5-hydroxymethylcytidine-5-diphosphate phosphotransferase
   2-Deoxy-5-hydroxymethylcytidine-5-diphosphate + ATP <-> 2-Deoxy-5-hydroxymethylcytidine-5-triphosphate + ADP  (cytosol)
   Genes: WP_000963837.1

2. Cytosine Deaminase, EC 3.5.4.1
   cytosine + H2O + H+ -> Ammonium + uracil  (cytosol)
   Genes: EC2866450_RS02590 or WP_001299008.1

3. Pyrimidine-Nucleoside Phosphorylase (Uracil), EC 2.4.2.2, 2.4.2.3
   phosphate + Uridine <-> alpha-D-Ribose 1-phosphate + uracil  (cytosol)
   Genes: WP_000045180.1 or EC2866450_RS22710

4. dCTP aminohydrolase (dUMP-forming)
   dCTP + 2 H2O -> dUMP + Ammonium + Diphosphate  (cytosol)
   Genes: WP_000553555.1 or EC2866450_RS12850

5. 5-Nucleotidase (dUMP), EC 3.1.3.5, 3.1.3.89
   dUMP + H2O -> Deoxyuridine + phosphate  (cytosol)
   Genes: EC2866450_RS03470 or EC2866450_RS16120

6. Dihydropyrimidinase (5, 6-Dihydrouracil), EC 3.5.2.2
   5,6-dihydrouracil + H2O -> N-carbamoyl-beta-alaninate + H+  (cytosol)
   Genes: EC2866450_RS24540 or EC2866450_RS25465

7. Dihydropyrimidinase (Dihydrothymine), EC 3.5.2.2
   5,6-dihydrothymine + H2O -> 3-Ureidoisobutyrate + H+  (cytosol)
   Genes: EC2866450_RS24540 or EC2866450_RS25465

8. DUTP Diphosphatase, EC 3.6.1.-, 3.6.1.23, 3.6.1.9
   dUTP + H2O -> dUMP + H+ + Diphosphate  (cytosol)
   Genes: (EC2866450_RS21705 or WP_000976070.1) or (WP_001305111.1 or EC2866450_RS18550 or WP_000892317.1)

9. 5-Methylcytosine aminohydrolase, EC 3.5.4.1
   5-Methylcytosine + H2O + H+ -> Ammonium + Thymine  (cytosol)
   Genes: WP_001299008.1 or EC2866450_RS02590

10. Thymidine Phosphorylase, EC 2.4.2.2, 2.4.2.4
   phosphate + Thymidine <-> 2-Deoxy-D-ribose 1-phosphate + Thymine  (cytosol)
   Genes: EC2866450_RS25935 or WP_000477808.1

11. 5-Nucleotidase (UMP), EC 3.1.3.5
   H2O + UMP -> phosphate + Uridine  (cytosol)
   Genes: EC2866450_RS03470

12. 5-Nucleotidase (dCMP), EC 3.1.3.5, 3.1.3.89
   dCMP + H2O -> Deoxycytidine + phosphate  (cytosol)
   Genes: EC2866450_RS03470

13. Deoxycytidine Deaminase, EC 3.5.4.5
   Deoxycytidine + H2O + H+ -> Deoxyuridine + Ammonium  (cytosol)
   Genes: (EC2866450_RS12850 or WP_000553555.1) or EC2866450_RS03700

14. 5-Nucleotidase (CMP), EC 3.1.3.5, 3.1.3.91
   CMP + H2O -> Cytidine + phosphate  (cytosol)
   Genes: EC2866450_RS03470

15. Cytidine Deaminase, EC 3.5.4.5
   Cytidine + H2O + H+ -> Ammonium + Uridine  (cytosol)
   Genes: (EC2866450_RS12850 or WP_000553555.1) or EC2866450_RS03700

16. 5-Nucleotidase (dTMP), EC 3.1.3.35, 3.1.3.5, 3.1.3.89
   dTMP + H2O -> phosphate + Thymidine  (cytosol)
   Genes: EC2866450_RS03470

Genes: WP_000963837.1, EC2866450_RS02590, WP_001299008.1, EC2866450_RS12850, WP_000553555.1, EC2866450_RS03700, EC2866450_RS24540, EC2866450_RS25465, EC2866450_RS21705, WP_000976070.1, WP_001305111.1, EC2866450_RS18550, WP_000892317.1, EC2866450_RS03470, EC2866450_RS16120, WP_000045180.1, EC2866450_RS22710, EC2866450_RS25935, WP_000477808.1

Subsystem: Pyrimidine catabolism